AGORA2 Streptococcus agalactiae BSU252: Cell wall biosynthesis
Organism: Streptococcus agalactiae BSU252
60 reactions and 33 genes.

1. R07384
   CMP + 2 H+ + Plasmenylethanolamine <=> 1-Alkenyl-2-acylglycerol + CDP-ethanolamine(1-)  (cytosol)
   Genes: SAG0092_RS119660 or mraY [WP_000480020.1]

2. CDP-glycerol polyglycerophosphate glycerophosphotransferase
   N-Acetyl-beta-D-mannosaminyl-1,4-N-acetyl-D- glucosaminyldiphosphoundecaprenol + 45 CDPglycerol <=> 45 CMP + 45 H+ + Prenol-45n teichoic acid  (cytosol)

3. D-alanine-polyphosphoribitol ligase
   45 D-alanine + 45 ATP + Prenol-45n teichoic acid => 45 AMP + 45 H2O + 45 Diphosphate + Prenol-45n teichoic acid-alanine substituted  (cytosol)
   Genes: SAG0092_RS116395 and (SAG0092_RS116390 or dltC [WP_000351975.1]) and SAG0092_RS116400 and SAG0092_RS116385

4. Teichoic acid D-alanine substituted export
   Peptidoglycan polymer (n-1 subunits) + Prenol-45n teichoic acid-alanine substituted <=> glycerol teichoic acid (n=45), linked, D-ala substituted + Undecaprenyl phosphate  (cytosol)

5. UDP-N-acetylglucosamine:undecaprenylphosphate N-acetylglucosamine -1-phosphate transferase, EC 2.7.8.33
   UDP-N-acetyl-alpha-D-glucosamine(2-) + Undecaprenyl phosphate => UMP + Undecaprenyl diphospho N-acetyl-glucosamine  (cytosol)
   Genes: SAG0092_RS112365

6. Minor teichoic acid synthesis (n=30)
   H2O + 30 UDP-N-acetyl-D-galactosamine(2-) + 30 UDPglucose <=> minor teichoic acid (acetylgalactosamine glucose phosphate, n=30) + 30 UDP + 30 UMP  (cytosol)

7. phospho-N-acetylmuramoyl-pentapeptide-transferase (gamma-glutamate), EC 2.7.8.13
   UDP-N-acetylmuramoyl-L-alanyl-gamma-D-glutamyl-L-lysyl-D-alanyl-D-alanine + Undecaprenyl phosphate => Undecaprenyl-diphospho-N-acetylmuramoyl-L-alanyl-gamma-D-glutamyl-L-lysyl-D-alanyl-D-alanine + UMP  (cytosol)
   Genes: mraY [WP_000480020.1] or SAG0092_RS119660

8. UDP-N-acetylglucosamine-N-acetylmuramyl-(pentapeptide)pyrophosphoryl-undecaprenol N-acetylglucosamine transferase, EC 2.4.1.227
   Undecaprenyl-diphospho-N-acetylmuramoyl-L-alanyl-gamma-D-glutamyl-L-lysyl-D-alanyl-D-alanine + UDP-N-acetyl-alpha-D-glucosamine(2-) => H+ + Undecaprenyl-diphospho-N-acetylmuramoyl-(N-acetylglucosamine)-L-alanyl-gamma-D-glutamyl-L-lysyl-D-alanyl-D-alanine + UDP  (cytosol)
   Genes: QOR44_RS02635 [WP_000516700.1] or SAG0092_RS113505

9. glutamine synthetase (uaaGgla), EC 6.3.1.2
   ATP + Ammonium + Undecaprenyl-diphospho-N-acetylmuramoyl-(N-acetylglucosamine)-L-alanyl-gamma-D-glutamyl-L-lysyl-D-alanyl-D-alanine => ADP + H+ + phosphate + Undecaprenyl-diphospho-N-acetylmuramoyl-(N-acetylglucosamine)-L-alanyl-D-isoglutaminyl-L-lysyl-D-alanyl-D-alanine  (cytosol)
   Genes: SAG0092_RS116265

10. phospho-N-acetylmuramoyl-pentapeptide-transferase (meso-2,6-diaminopimelate), EC 2.7.8.13
   Undecaprenyl phosphate + UDP-N-acetylmuramoyl-L-alanyl-D-glutamyl-meso-2,6-diaminopimeloyl-D-alanyl-D-alanine => Undecaprenyl-diphospho-N-acetylmuramoyl-L-alanyl-D-glutamyl-meso-2,6-diaminopimeloyl-D-alanyl-D-alanine + UMP  (cytosol)
   Genes: SAG0092_RS119660 or mraY [WP_000480020.1]

11. UDP-N-acetylglucosamine-N-acetylmuramyl-(pentapeptide)pyrophosphoryl-undecaprenol N-acetylglucosamine transferase, EC 2.4.1.227
   UDP-N-acetyl-alpha-D-glucosamine(2-) + Undecaprenyl-diphospho-N-acetylmuramoyl-L-alanyl-D-glutamyl-meso-2,6-diaminopimeloyl-D-alanyl-D-alanine => H+ + Undecaprenyl-diphospho-N-acetylmuramoyl-(N-acetylglucosamine)-L-ala-D-glu-meso-2,6-diaminopimeloyl-D-ala-D-ala + UDP  (cytosol)
   Genes: QOR44_RS02635 [WP_000516700.1] or SAG0092_RS113505

12. glutamine synthetase (uaagmda), EC 6.3.1.2
   ATP + Ammonium + Undecaprenyl-diphospho-N-acetylmuramoyl-(N-acetylglucosamine)-L-ala-D-glu-meso-2,6-diaminopimeloyl-D-ala-D-ala => ADP + H+ + phosphate + Undecaprenyl-diphospho-N-acetylmuramoyl-(N-acetylglucosamine)-L-alanyl-D-glutaminyl-meso-2,6-diaminopimeloyl-D-alanyl-D-alanine  (cytosol)
   Genes: SAG0092_RS116265

13. Peptidoglycan subunit synthesis
   Peptidoglycan polymer (n-1 subunits) + H+ + Undecaprenyl-diphospho-N-acetylmuramoyl-(N-acetylglucosamine)-L-ala-D-glu-meso-2,6-diaminopimeloyl-D-ala-D-ala => Peptidoglycan polymer (n subunits) + CO2 + Undecaprenyl diphosphate  (cytosol)
   Genes: SAG0092_RS118485 or SAG0092_RS119610 or SAG0092_RS112705

14. undecaprenyl-diphosphatase, EC 3.6.1.27
   H2O + Undecaprenyl diphosphate => H+ + phosphate + Undecaprenyl phosphate  (cytosol)
   Genes: SAG0092_RS112355 or WP_000905327.1

15. Teichoic acid glucose substituted export
   Peptidoglycan polymer (n-1 subunits) + Prenol-45n teichoic acid-glucose substituted <=> glycerol teichoic acid (n=45), linked, glucose substituted + Undecaprenyl phosphate  (cytosol)

16. Teichoic acid unsubstituted export
   Peptidoglycan polymer (n-1 subunits) + Prenol-45n teichoic acid <=> glycerol teichoic acid (n=45), linked, unsubstituted + Undecaprenyl phosphate  (cytosol)

17. Polyglycerol-phosphate alpha-glucosyltransferase
   Prenol-45n teichoic acid + 45 UDPglucose <=> 45 H+ + Prenol-45n teichoic acid-glucose substituted + 45 UDP  (cytosol)

18. Ethanolamine ammonia-lyase, EC 4.3.1.7
   Ethanolamine => Acetaldehyde + Ammonium  (cytosol)
   Genes: WP_000572887.1 or SAG0092_RS113060

19. glucosamine-1-phosphate N-acetyltransferase, EC 2.3.1.157
   Acetyl-CoA + D-Glucosamine 1-phosphate => N-Acetyl-D-glucosamine 1-phosphate + CoA + H+  (cytosol)
   Genes: 1105277.3.1008_5_4.peg

20. glutamine synthetase (uaaAgld), EC 6.3.1.2
   ATP + Ammonium + Undecaprenyl-diphospho-N-acetylmuramoyl-(N-acetylglucosamine)-L-alanyl-D-glutamyl-L-lysyl-D-alanyl-D-alanine => ADP + H+ + phosphate + Undecaprenyl-diphospho-N-acetylmuramoyl-(N-acetylglucosamine)-L-alanyl-D-glutaminyl-L-lysyl-D-alanyl-D-alanine  (cytosol)
   Genes: SAG0092_RS116265

21. Hexadecanoyl(palmitoyl)-glycerol-3-phosphate O-acyltransferase
   Glycerol 3-phosphate + fa6coa,Iso-C16:0 CoA Isohexadecanoyl-CoA <=> 1-hexadecanoyl-sn-glycerol 3-phosphate + CoA  (cytosol)
   Genes: WP_001877125.1 or (SAG0092_RS111395 and SAG0092_RS118615)

22. isoheptadecanoyl-UDP-glucosyltransferase (monoglucosyl)
   1,2-Diisoheptadecanoyl-sn-glycerol + UDPglucose <=> H+ + Monoglucosyl-1,2 diisoheptadecanoylglycerol + UDP  (cytosol)

23. isoheptadecanoyl-UDP-glucosyltransferase (diglucosyl)
   Monoglucosyl-1,2 diisoheptadecanoylglycerol + UDPglucose <=> Diglucosyl-1,2 diisoheptadecanoylglycerol + H+ + UDP  (cytosol)

24. isoheptadecanoyl-lipoteichoic acid synthesis (n=24), linked, unsubstituted, EC 2.7.8.12
   24 CDPglycerol + Diglucosyl-1,2 diisoheptadecanoylglycerol <=> 24 CMP + 24 H+ + Isoheptadecanoyllipoteichoic acid (n=24), linked, unsubstituted  (cytosol)

25. Isoheptadecanoyl-lipoteichoic acid synthesis n=24 linked glucose substituted
   Isoheptadecanoyllipoteichoic acid (n=24), linked, unsubstituted + 24 UDPglucose <=> 24 H+ + Isoheptadecanoyllipoteichoic acid (n=24), linked, glucose substituted + 24 UDP  (cytosol)

26. Isoheptadecanoyl-lipoteichoic acid synthesis n=24 unlinked D-alanine substituted
   24 D-alanine + 24 ATP + Isoheptadecanoyllipoteichoic acid (n=24), linked, unsubstituted => 24 AMP + 24 H2O + Isoheptadecanoyllipoteichoic acid (n=24), linked, D-alanine substituted + 24 Diphosphate  (cytosol)
   Genes: SAG0092_RS116385

27. isoheptadecanoyl-lipoteichoic acid synthesis (n=24), linked, N-acetylglucosamine substituted, EC 2.7.8.-
   Isoheptadecanoyllipoteichoic acid (n=24), linked, unsubstituted + 24 UDP-N-acetyl-alpha-D-glucosamine(2-) <=> 24 H+ + Isoheptadecanoyllipoteichoic acid (n=24), linked, N-acetyl-D-glucosamine + 24 UDP  (cytosol)
   Genes: SAG0092_RS112365

28. phosphoglucosamine mutase, EC 5.4.2.10
   D-Glucosamine 1-phosphate <=> D-Glucosamine 6-phosphate  (cytosol)
   Genes: 1105277.3.674_3.peg

29. Stearoyl-glycerol-3-phosphate O-acyltransferase
   Glycerol 3-phosphate + Stearoyl-CoA (n-C18:0CoA) => 1-octadecanoyl-sn-glycerol 3-phosphate + CoA  (cytosol)
   Genes: WP_001877125.1 or (SAG0092_RS118615 and SAG0092_RS111395)

30. Stearoyl-UDP-glucosyltransferase monoglucosyl
   1,2-Diacyl-sn-glycerol (dioctadecanoyl, n-C18:0) + UDPglucose => H+ + Monoglucosyl-1,2 distearoylglycerol + UDP  (cytosol)

31. Stearoyl-UDP-glucosyltransferase diglucosyl
   Monoglucosyl-1,2 distearoylglycerol + UDPglucose => Diglucosyl-1,2 distearoylglycerol + H+ + UDP  (cytosol)

32. stearoyl-lipoteichoic acid synthesis (n=24), linked, unsubstituted, EC 2.7.8.12
   24 CDPglycerol + Diglucosyl-1,2 distearoylglycerol <=> 24 CMP + 24 H+ + Stearoyllipoteichoic acid (n=24), linked, unsubstituted  (cytosol)

33. Stearoyl-lipoteichoic acsd synthesis n=24 linked glucose substituted
   Stearoyllipoteichoic acid (n=24), linked, unsubstituted + 24 UDPglucose <=> 24 H+ + Stearoyllipoteichoic acid (n=24), linked, glucose substituted + 24 UDP  (cytosol)

34. Stearoyl-lipoteichoic acid synthesis n=24 unlinked D-alanine substituted
   24 D-alanine + 24 ATP + Stearoyllipoteichoic acid (n=24), linked, unsubstituted => 24 AMP + 24 H2O + 24 Diphosphate + Stearoyllipoteichoic acid (n=24), linked, D-alanine substituted  (cytosol)
   Genes: SAG0092_RS116385

35. stearoyl-lipoteichoic acid synthesis (n=24), linked, N-acetylglucosamine substituted, EC 2.7.8.-
   Stearoyllipoteichoic acid (n=24), linked, unsubstituted + 24 UDP-N-acetyl-alpha-D-glucosamine(2-) <=> 24 H+ + Stearoyllipoteichoic acid (n=24), linked, N-acetyl-D-glucosamine + 24 UDP  (cytosol)
   Genes: SAG0092_RS112365

36. Tetradecanoyl-CoA(myristoyl)-glycerol-3-phosphate O-acyltransferase
   Glycerol 3-phosphate + Tetradecanoyl-CoA (n-C14:0CoA) <=> 1-tetradecanoyl-sn-glycerol 3-phosphate + CoA  (cytosol)
   Genes: WP_001877125.1 or (SAG0092_RS111395 and SAG0092_RS118615)

37. DTDP-4-Dehydrorhamnose 3, 5-Epimerase, EC 5.1.3.13
   dTDP-4-dehydro-6-deoxy-alpha-D-glucose(2-) => dTDP-4-dehydro-6-deoxy-L-mannose(2-)  (cytosol)
   Genes: WP_000139159.1 or SAG0092_RS113830

38. anteisoheptadecanoyl-lipoteichoic acid synthesis (n=24), linked, unsubstituted, EC 2.7.8.12
   24 CDPglycerol + Diglucosyl-1,2 dianteisoheptadecanoylglycerol <=> Anteisoheptadecanoyllipoteichoic acid (n=24), linked, unsubstituted + 24 CMP + 24 H+  (cytosol)

39. Anteisoheptadecanoyl-lipoteichoic acid synthesis n=24 linked glucose substituted
   Anteisoheptadecanoyllipoteichoic acid (n=24), linked, unsubstituted + 24 UDPglucose <=> Anteisoheptadecanoyllipoteichoic acid (n=24), linked, glucose substituted + 24 H+ + 24 UDP  (cytosol)

40. Anteisoheptadecanoyl-lipoteichoic acid synthesis n=24 unlinked D-alanine substituted
   Anteisoheptadecanoyllipoteichoic acid (n=24), linked, unsubstituted + 24 D-alanine + 24 ATP => Anteisoheptadecanoyllipoteichoic acid (n=24), linked, D-alanine substituted + 24 AMP + 24 H2O + 24 Diphosphate  (cytosol)
   Genes: SAG0092_RS116385

41. anteisoheptadecanoyl-lipoteichoic acid synthesis (n=24), linked, N-acetylglucosamine substituted, EC 2.7.8.-
   Anteisoheptadecanoyllipoteichoic acid (n=24), linked, unsubstituted + 24 UDP-N-acetyl-alpha-D-glucosamine(2-) <=> Anteisoheptadecanoyllipoteichoic acid (n=24), linked, N-acetyl-D-glucosamine + 24 H+ + 24 UDP  (cytosol)
   Genes: SAG0092_RS112365

42. Myristoyl-lipoteichoic acid synthesis n=24 unlinked D-alanine substituted
   24 D-alanine + 24 ATP + Myristoyllipoteichoic acid (n=24), linked, unsubstituted => 24 AMP + 24 H2O + Myristoyllipoteichoic acid (n=24), linked, D-alanine substituted + 24 Diphosphate  (cytosol)
   Genes: SAG0092_RS116385

43. Palmitoyl-lipoteichoic acid synthesis n=24 unlinked D-alanine substituted
   24 D-alanine + 24 ATP + Palmitoyllipoteichoic acid (n=24), linked, unsubstituted => 24 AMP + 24 H2O + Palmitoyllipoteichoic acid (n=24), linked, D-alanine substituted + 24 Diphosphate  (cytosol)
   Genes: SAG0092_RS116385

44. Anteisopentadecanoyl-lipoteichoic acid synthesis n=24 unlinked D-alanine substituted
   Anteisopentadecanoyllipoteichoic acid (n=24), linked, unsubstituted + 24 D-alanine + 24 ATP => Anteisopentadecanoyllipoteichoic acid (n=24), linked, D-alanine substituted + 24 AMP + 24 H2O + 24 Diphosphate  (cytosol)
   Genes: SAG0092_RS116385

45. Isotetradecanoyl-lipoteichoic acid synthesis n=24 unlinked D-alanine substituted
   24 D-alanine + 24 ATP + Isotetradecanoyllipoteichoic acid (n=24), linked, unsubstituted => 24 AMP + 24 H2O + Isotetradecanoyllipoteichoic acid (n=24), linked, D-alanine substituted + 24 Diphosphate  (cytosol)
   Genes: SAG0092_RS116385

46. Isopentadecanoyl-lipoteichoic acid synthesis n=24 unlinked D-alanine substituted
   24 D-alanine + 24 ATP + Isopentadecanoyllipoteichoic acid (n=24), linked, unsubstituted => 24 AMP + 24 H2O + Isopentadecanoyllipoteichoic acid (n=24), linked, D-alanine substituted + 24 Diphosphate  (cytosol)
   Genes: SAG0092_RS116385

47. Isohexadecanoyl-lipoteichoic acid synthesis n=24 unlinked D-alanine substituted
   24 D-alanine + 24 ATP + Isohexadecanoyllipoteichoic acid (n=24), linked, unsubstituted => 24 AMP + 24 H2O + Isohexadecanoyllipoteichoic acid (n=24), linked, D-alanine substituted + 24 Diphosphate  (cytosol)
   Genes: SAG0092_RS116385

48. myristoyl-lipoteichoic acid synthesis (n=24), linked, N-acetylglucosamine substituted, EC 2.7.8.-
   Myristoyllipoteichoic acid (n=24), linked, unsubstituted + 24 UDP-N-acetyl-alpha-D-glucosamine(2-) <=> 24 H+ + Myristoyllipoteichoic acid (n=24), linked, N-acetyl-D-glucosamine + 24 UDP  (cytosol)
   Genes: SAG0092_RS112365

49. palmitoyl-lipoteichoic acid synthesis (n=24), linked, N-acetylglucosamine substituted, EC 2.7.8.-
   Palmitoyllipoteichoic acid (n=24), linked, unsubstituted + 24 UDP-N-acetyl-alpha-D-glucosamine(2-) <=> 24 H+ + Palmitoyllipoteichoic acid (n=24), linked, N-acetyl-D-glucosamine + 24 UDP  (cytosol)
   Genes: SAG0092_RS112365

50. anteisopentadecanoyl-lipoteichoic acid synthesis (n=24), linked, N-acetylglucosamine substituted, EC 2.7.8.-
   Anteisopentadecanoyllipoteichoic acid (n=24), linked, unsubstituted + 24 UDP-N-acetyl-alpha-D-glucosamine(2-) <=> Anteisopentadecanoyllipoteichoic acid (n=24), linked, N-acetyl-D-glucosamine + 24 H+ + 24 UDP  (cytosol)
   Genes: SAG0092_RS112365

51. isotetradecanoyl-lipoteichoic acid synthesis (n=24), linked, N-acetylglucosamine substituted, EC 2.7.8.-
   Isotetradecanoyllipoteichoic acid (n=24), linked, unsubstituted + 24 UDP-N-acetyl-alpha-D-glucosamine(2-) <=> 24 H+ + Isotetradecanoyllipoteichoic acid (n=24), linked, N-acetyl-D-glucosamine + 24 UDP  (cytosol)
   Genes: SAG0092_RS112365

52. isopentadecanoyl-lipoteichoic acid synthesis (n=24), linked, N-acetylglucosamine substituted, EC 2.7.8.-
   Isopentadecanoyllipoteichoic acid (n=24), linked, unsubstituted + 24 UDP-N-acetyl-alpha-D-glucosamine(2-) <=> 24 H+ + Isopentadecanoyllipoteichoic acid (n=24), linked, N-acetyl-D-glucosamine + 24 UDP  (cytosol)
   Genes: SAG0092_RS112365

53. isohexadecanoyl-lipoteichoic acid synthesis (n=24), linked, N-acetylglucosamine substituted, EC 2.7.8.-
   Isohexadecanoyllipoteichoic acid (n=24), linked, unsubstituted + 24 UDP-N-acetyl-alpha-D-glucosamine(2-) <=> 24 H+ + Isohexadecanoyllipoteichoic acid (n=24), linked, N-acetyl-D-glucosamine + 24 UDP  (cytosol)
   Genes: SAG0092_RS112365

54. UDP-N-acetylenolpyruvoylglucosamine reductase, EC 1.1.1.158
   H+ + NADPH + UDP-N-acetyl-3-O-(1-carboxyvinyl)-D-glucosamine => NADP+ + UDP-N-acetylmuramate  (cytosol)
   Genes: SAG0092_RS111150 or murB [WP_000598027.1]

55. UDP-N-acetylmuramoyl-L-alanine synthetase, EC 6.3.2.8
   L-alanine + ATP + UDP-N-acetylmuramate => ADP + H+ + phosphate + UDP-N-acetylmuramoyl-L-alanine  (cytosol)
   Genes: SAG0092_RS115515

56. UDP-N-acetylmuramoyl-L-alanyl-D-glutamate synthetase, EC 6.3.2.9
   ATP + D-Glutamate + UDP-N-acetylmuramoyl-L-alanine => ADP + H+ + phosphate + UDP-N-acetylmuramoyl-L-alanyl-D-glutamate  (cytosol)
   Genes: murD [WP_000849681.1] or SAG0092_RS113510

57. UDP-N-acetylmuramoyl-L-alanyl-D-glutamate:L-lysine ligase
   ATP + L-lysine + UDP-N-acetylmuramoyl-L-alanyl-D-glutamate <=> ADP + H+ + phosphate + UDP-N-acetylmuramoyl-L-alanyl-alpha-D-glutamyl-L-lysine  (cytosol)
   Genes: QOR44_RS02240 [WP_000412414.1] or SAG0092_RS114530

58. UDP-N-acetylmuramoyl-L-alanyl-D-glutamyl-meso-2,6-diaminopimelate synthetase, EC 6.3.2.13
   meso-2,6-Diaminoheptanedioate + ATP + UDP-N-acetylmuramoyl-L-alanyl-D-glutamate => ADP + H+ + phosphate + UDP-N-acetylmuramoyl-L-alanyl-D-gamma-glutamyl-meso-2,6-diaminopimelate  (cytosol)

59. UDP-N-acetylmuramoyl-L-alanyl-D-glutamyl-meso-2,6-diaminopimeloyl-D-alanyl-D-alanine synthetase, EC 6.3.2.15
   D-Alanyl-D-alanine + ATP + UDP-N-acetylmuramoyl-L-alanyl-D-gamma-glutamyl-meso-2,6-diaminopimelate => ADP + H+ + phosphate + UDP-N-acetylmuramoyl-L-alanyl-D-glutamyl-meso-2,6-diaminopimeloyl-D-alanyl-D-alanine  (cytosol)

60. Undecaprenyl diphosphate synthase, EC 2.5.1.31
   Farnesyl diphosphate + 8 Isopentenyl diphosphate => 8 Diphosphate + Undecaprenyl diphosphate  (cytosol)
   Genes: SAG0092_RS114270

Genes: SAG0092_RS112365, SAG0092_RS116395, SAG0092_RS116390, dltC, SAG0092_RS116400, SAG0092_RS116385, QOR44_RS02240, SAG0092_RS114530, SAG0092_RS119660, mraY, WP_000572887.1, SAG0092_RS113060, 1105277.3.1008_5_4.peg, SAG0092_RS116265, WP_001877125.1, SAG0092_RS111395, SAG0092_RS118615, SAG0092_RS118485, SAG0092_RS119610, SAG0092_RS112705, 1105277.3.674_3.peg, WP_000139159.1, SAG0092_RS113830, QOR44_RS02635, SAG0092_RS113505, murD, SAG0092_RS113510, SAG0092_RS115515, SAG0092_RS111150, murB, SAG0092_RS112355, WP_000905327.1, SAG0092_RS114270